Fatty acid oxidation in Homo sapiens (part 1 of 4)
Subsystem of Recon3D_Harvey_Used_in_Script_120502 (opencobra/COBRA.papers), a genome-scale metabolic model of Homo sapiens. It holds 673 reactions and 88 genes.

1. Aldehyde Dehydrogenase (Pristanal, NAD)
   H2O + NAD+ + Pristanal c -> 2 H+ + NADH + Pristanic acid  (cytosol)
   Genes: ALDH3A2

2. Fatty-Acid- Coenzyme A Ligase
   ATP C10H12N5O13P3 + CoA + Pristanic acid -> AMP C10H12N5O7P + Diphosphate + Pristanoyl-CoA; 2,6,10,14-tetramethylpentadecanoyl-CoA  (cytosol)
   Genes: SLC27A2

3. Transport into the Mitochondria (Carnitine)
   Clupanodonyl carnitine [cytosol] <-> Clupanodonyl carnitine [mitochondrion]
   Genes: SLC25A20

4. Carnitine O-Acetyltransferase, Endolasmic Reticulum, EC 2.3.1.7
   Acetyl-CoA + L-Carnitine <-> CoA + O Acetylcarnitine C9H17NO4  (endoplasmic reticulum)
   Genes: CRAT

5. Carnitine O-Aceyltransferase, Mitochondrial, EC 2.3.1.7
   CoA + O Acetylcarnitine C9H17NO4 <-> Acetyl-CoA + L-Carnitine  (mitochondrion)
   Genes: CRAT

6. Acetyl Coenzyme A Carboxylase, Beta Isoform
   Acetyl-CoA + ATP C10H12N5O13P3 + Bicarbonate -> H+ + ADP C10H12N5O10P2 + Phosphate + Malonyl CoA C24H33N7O19P3S  (mitochondrion)
   Genes: ACACB

7. Malonyl Coenzyme A Decarboxylase, Mitochondrial, EC 4.1.1.9
   H+ + Malonyl CoA C24H33N7O19P3S -> CO2 + Acetyl-CoA  (mitochondrion)
   Genes: MLYCD

8. Octanoyl Coenzyme A:Acetyl Coenzyme A C-Acyltransferase
   Acetyl-CoA + Octanoyl-CoA (n-C8:0CoA) <-> CoA + 3-Oxodecanoyl-CoA  (mitochondrion)
   Genes: (ACAA2 and HADHB) or (HADHB and ACAA1)

9. (S)-Hydroxydecanoyl Coenzyme A:NAD+ Oxidoreductase
   NAD+ + (S)-3-Hydroxydecanoyl-CoA <-> H+ + NADH + 3-Oxodecanoyl-CoA  (mitochondrion)
   Genes: HADHA and EHHADH and HADH

10. Decanoyl Coenzyme A:Acetyl Coenzyme A C-Acyltransferase
   Acetyl-CoA + Decanoyl-CoA (n-C10:0CoA) <-> CoA + 3-Oxododecanoyl-CoA  (mitochondrion)
   Genes: (ACAA2 and HADHB) or (HADHB and ACAA1)

11. (S)-3-Hydroxydodecanoyl Coenzyme A:NAD+ Oxidoreductase
   NAD+ + (S)-3-Hydroxydodecanoyl-CoA <-> H+ + NADH + 3-Oxododecanoyl-CoA  (mitochondrion)
   Genes: HADHA and EHHADH and HADH

12. Acetyl Coenzyme A C-Acyltransferase
   CoA + 3-oxolinoleoyl-CoA; 3-oxo-(9Z,12Z)-9,12-Octadecadienoyl CoA <-> Acetyl-CoA + Cis,Cis-Palmito-7,10-Dienoyl Coenzyme A  (mitochondrion)
   Genes: ACAA2 or HADHB or HADHA

13. RE1517M
   FAD + Cis,Cis-Palmito-7,10-Dienoyl Coenzyme A <-> FADH2 + Trans,Cis,Cis-2,7,10-Hexadecatrienoyl Coenzyme A  (mitochondrion)
   Genes: ACADL or ACOX1

14. Enoyl Coenzyme A Hydratase
   H2O + Trans,Cis,Cis-2,7,10-Hexadecatrienoyl Coenzyme A <-> (3S)-3-hydroxy-cis,cis-palmito-7,10-dienoyl-CoA  (mitochondrion)
   Genes: ECHS1 or HADHA or EHHADH or HADHB

15. 3-Hydroxyacyl Coenzyme A Dehydrogenase
   NAD+ + (3S)-3-hydroxy-cis,cis-palmito-7,10-dienoyl-CoA <-> H+ + NADH + 3-oxo-cis,cis-7,10-hexadecadienoyl-CoA  (mitochondrion)
   Genes: HSD17B4 or EHHADH or HADH or HSD17B10

16. Acetyl Coenzyme A C-Acyltransferase
   CoA + 3-oxo-cis,cis-7,10-hexadecadienoyl-CoA <-> Acetyl-CoA + Cis,Cis-Myristo-5,8-Dienoyl Coenzyme A  (mitochondrion)
   Genes: ACAA2 or HADHB or HADHA

17. RE1518M
   FAD + Cis,Cis-Myristo-5,8-Dienoyl Coenzyme A <-> FADH2 + Trans-2-Cis,Cis-5,8-Tetradecatrienoyl Coenzyme A  (mitochondrion)
   Genes: ACADL or ACOX1

18. Enoyl Coenzyme A Hydratase
   H2O + Trans-2-Cis,Cis-5,8-Tetradecatrienoyl Coenzyme A <-> 3(S)-hydroxy-5Z,8Z-tetradecadienoyl-CoA  (mitochondrion)
   Genes: ECHS1 or HADHA or EHHADH or HADHB

19. 3-Hydroxyacyl Coenzyme A Dehydrogenase
   NAD+ + 3(S)-hydroxy-5Z,8Z-tetradecadienoyl-CoA <-> H+ + NADH + 3-oxo-cis,cis-5,8-tetradecadienoyl-CoA  (mitochondrion)
   Genes: HSD17B4 or EHHADH or HADH or HSD17B10

20. Acetyl Coenzyme A C-Acyltransferase
   CoA + 3-oxo-cis,cis-5,8-tetradecadienoyl-CoA <-> Acetyl-CoA + Cis,Cis-3,6-Dodecadienoyl Coenzyme A  (mitochondrion)
   Genes: ACAA2 or HADHB or HADHA

21. Dodecenoyl Coenzyme A Isomerase
   Cis,Cis-3,6-Dodecadienoyl Coenzyme A <-> Trans,Cis-Lauro-2,6-Dienoyl Coenzyme A  (mitochondrion)
   Genes: ECI1 or ECI2 or EHHADH

22. Enoyl Coenzyme A Hydratase
   H2O + Trans,Cis-Lauro-2,6-Dienoyl Coenzyme A <-> (3S)-3-hydroxydodec-cis-6-enoyl-CoA  (mitochondrion)
   Genes: ECHS1 or HADHA or EHHADH or HADHB

23. 3-Hydroxyacyl Coenzyme A Dehydrogenase
   NAD+ + (3S)-3-hydroxydodec-cis-6-enoyl-CoA <-> H+ + NADH + 3-oxolaur-6-cis-enoyl-CoA  (mitochondrion)
   Genes: HSD17B4 or EHHADH or HADH or HSD17B10

24. Acetyl Coenzyme A C-Acyltransferase
   CoA + 3-oxolaur-6-cis-enoyl-CoA <-> Acetyl-CoA + 4-Decenoyl Coenzyme A  (mitochondrion)
   Genes: ACAA2 or HADHB or HADHA

25. Acetyl Coenzyme A C-Acyltransferase
   CoA + 3-Oxo-Cis-8-Tetradecenoyl Coenzyme A <-> Acetyl-CoA + Cis-6-Dodecenoyl Coenzyme A  (mitochondrion)
   Genes: ACAA2 or HADHB or HADHA

26. Acyl Coenzyme A Oxidase
   O2 + Cis-6-Dodecenoyl Coenzyme A -> Hydrogen peroxide + Trans,Cis-Lauro-2,6-Dienoyl Coenzyme A  (mitochondrion)
   Genes: ACOX1

27. Acyl Coenzyme A Oxidase
   O2 + 4-Decenoyl Coenzyme A -> Hydrogen peroxide + 2,4-Decadienoyl Coenzyme A  (mitochondrion)
   Genes: ACOX1

28. Reduction (C10:2->C10:1), Mitochondrial
   H+ + NADPH + 2,4-Decadienoyl Coenzyme A -> NADP+ + 3-Decenoyl Coenzyme A  (mitochondrion)
   Genes: DECR1

29. Dodecenoyl Coenzyme A Isomerase
   Trans-Dec-2-enoyl-CoA <-> 3-Decenoyl Coenzyme A  (mitochondrion)
   Genes: ECI1 or ECI2 or EHHADH

30. Fatty Acid Beta Oxidation (C10:1->C10:2), Mitochondrial
   FAD + 4-Decenoyl Coenzyme A -> FADH2 + 2,4-Decadienoyl Coenzyme A  (mitochondrion)
   Genes: ACOX1 or ACADM

31. Dodecenoyl Coenzyme A Isomerase
   Trans-2-Cis,Cis-5,8-Tetradecatrienoyl Coenzyme A <-> (3E,5Z,8Z)-Tetradecatrienoyl Coenzyme A  (mitochondrion)
   Genes: ECI1 or ECI2 or EHHADH

32. RE3000M
   (3E,5Z,8Z)-Tetradecatrienoyl Coenzyme A <-> Trans-2-Cis,Cis-4,8-Tetradecatrienoyl Coenzyme A  (mitochondrion)
   Genes: ECH1

33. 2,4-Dienoyl Coenzyme A Reductase (NADPH)
   H+ + NADPH + Trans-2-Cis,Cis-4,8-Tetradecatrienoyl Coenzyme A <-> NADP+ + Trans-3-Cis-8-Tetradecadienoyl Coenzyme A  (mitochondrion)
   Genes: DECR1

34. Dodecenoyl Coenzyme A Isomerase
   Trans-2-Cis-8-Tetradecadienoyl Coenzyme A <-> Trans-3-Cis-8-Tetradecadienoyl Coenzyme A  (mitochondrion)
   Genes: ECI1 or ECI2 or EHHADH

35. Acyl Coenzyme A Oxidase
   O2 + Cis,Cis-Myristo-5,8-Dienoyl Coenzyme A -> Hydrogen peroxide + Trans-2-Cis,Cis-5,8-Tetradecatrienoyl Coenzyme A  (mitochondrion)
   Genes: ACOX1

36. Palmitoyl Coenzyme A:L-Carnitine O-Palmitoyltransferase
   H+ + Malonyl CoA C24H33N7O19P3S + L-Carnitine <-> CoA + Malonyl-Carnitin  (mitochondrion)
   Genes: CPT1A and CPT2

37. Carnitine Transferase
   CoA + Adrenyl carnitine <-> Adrenyl coenzyme A + L-Carnitine  (mitochondrion)
   Genes: CPT2

38. Beta Oxidation of Long Chain Fatty Acid
   H2O + NAD+ + CoA + FAD + Adrenyl coenzyme A -> H+ + NADH + Acetyl-CoA + FADH2 + C20:4-CoA  (mitochondrion)
   Genes: ACADM or ACADS

39. Arachidonic Acid Transport into the Mitochondria
   CoA + C20:4 carnitine <-> L-Carnitine + C20:4-CoA  (mitochondrion)
   Genes: CPT2

40. Beta Oxidation of Long Chain Fatty Acid
   9 H2O + 9 NAD+ + 9 CoA + 5 FAD + C20:4-CoA -> 9 H+ + 9 NADH + 10 Acetyl-CoA + 5 FADH2  (mitochondrion)
   Genes: ACADS or ACADS or ACADM or ACADM

41. Acyl Coenzyme A Oxidase
   O2 + C20:4-CoA -> Hydrogen peroxide + 2-Trans-Cis,Cis,Cis,Cis-4,8,11,14-Eicosapentaenoyl Coenzyme A  (mitochondrion)
   Genes: ACOX1

42. Carnitine Transferase
   CoA + Arachidyl carnitine <-> L-Carnitine + Arachidyl coenzyme A  (mitochondrion)
   Genes: CPT2

43. Beta Oxidation of Long Chain Fatty Acid
   H2O + NAD+ + CoA + FAD + Arachidyl coenzyme A -> H+ + NADH + Acetyl-CoA + FADH2 + Stearoyl-CoA (n-C18:0CoA)  (mitochondrion)
   Genes: ACADS or ACADM

44. Carnitine O-Stearoyl Transferase
   CoA + Stearoylcarnitine <-> L-Carnitine + Stearoyl-CoA (n-C18:0CoA)  (mitochondrion)
   Genes: CPT2

45. C160 Transport into the Mitochondria, EC 2.3.1.21
   CoA + L-Palmitoylcarnitine <-> L-Carnitine + Palmitoyl-CoA (n-C16:0CoA)  (mitochondrion)
   Genes: CPT2 or CPT1A

46. Transport of Hexadecenoyl Coenzyme A into Mitochondrial Matrix
   CoA + Hexadecenoyl carnitine <-> L-Carnitine + Hexadecenoyl-CoA (n-C16:1CoA)  (mitochondrion)
   Genes: CPT2

47. C161 Transport into the Mitochondria
   CoA + Trans-Hexadec-2-enoyl carnitine <-> L-Carnitine + Trans-Hexadec-2-enoyl-CoA  (mitochondrion)
   Genes: CPT2

48. Transport of Octadecenoyl Coenzyme A into Mitochondrial Matrix
   CoA + Octadecenoyl carnitine <-> L-Carnitine + Octadecenoyl-CoA (n-C18:1CoA)  (mitochondrion)
   Genes: CPT2

49. C226 Transport into the Mitochondria
   CoA + Cervonyl carnitine <-> L-Carnitine + Cervonyl coenzyme A  (mitochondrion)
   Genes: CPT2

50. Beta Oxidation of Long Chain Fatty Acid
   10 H2O + 10 NAD+ + 10 CoA + 4 FAD + Cervonyl coenzyme A -> 10 H+ + 10 NADH + 11 Acetyl-CoA + 4 FADH2  (mitochondrion)
   Genes: ACADS or ACADM

51. Beta Oxidation of Long Chain Fatty Acid
   H2O + NAD+ + CoA + Cervonyl coenzyme A -> H+ + NADH + Acetyl-CoA + Timnodonyl coenzyme A  (mitochondrion)
   Genes: ACADS or ACADM

52. Beta Oxidation of Fatty Acid
   H2O + NAD+ + CoA + Timnodonyl coenzyme A -> H+ + NADH + Acetyl-CoA + Stearidonyl coenzyme A  (mitochondrion)
   Genes: ACADM or ACADS

53. Beta Oxidation of Fatty Acid
   5 H2O + 5 NAD+ + 5 CoA + FAD + Stearidonyl coenzyme A -> 5 H+ + 5 NADH + 5 Acetyl-CoA + FADH2 + Octanoyl-CoA (n-C8:0CoA)  (mitochondrion)
   Genes: ACADM or ACADS

54. Beta Oxidation of Med/Long Chain Fatty Acid
   3 H2O + 3 NAD+ + 3 CoA + 3 FAD + Octanoyl-CoA (n-C8:0CoA) -> 3 H+ + 3 NADH + 4 Acetyl-CoA + 3 FADH2  (mitochondrion)
   Genes: ACADS or ACADM

55. Trans-Oct-2-Enoyl Coenzyme A Reductase
   NADP+ + Octanoyl-CoA (n-C8:0CoA) <-> H+ + NADPH + (2E)-Octenoyl Coenzyme A  (mitochondrion)
   Genes: PECR or MECR

56. (S)-Hydroxyoctanoyl Coenzyme A Hydro-Lyase
   H2O + (2E)-Octenoyl Coenzyme A -> 3S-Hydroxy-Octanoyl Coenzyme A  (mitochondrion)
   Genes: HADHA and EHHADH and ECHS1

57. (S)-Hydroxyoctanoyl Coenzyme A:NAD+ Oxidoreductase
   NAD+ + 3S-Hydroxy-Octanoyl Coenzyme A -> H+ + NADH + 3-Oxo-Octanoyl Coenzyme A  (mitochondrion)
   Genes: HADHA and EHHADH and HADH

58. Hexanoyl Coenzyme A:Acetyl Coenzyme A C-Acyltransferase
   CoA + 3-Oxo-Octanoyl Coenzyme A -> Acetyl-CoA + Hexanoyl-CoA (n-C6:0CoA)  (mitochondrion)
   Genes: (ACAA2 and HADHB) or (HADHB and ACAA1)

59. Trans-Hex-2-Enoyl Coenzyme A Reductase
   H+ + NADPH + Trans-Hex-2-enoyl-CoA <-> NADP+ + Hexanoyl-CoA (n-C6:0CoA)  (mitochondrion)
   Genes: PECR or MECR

60. Acyl-CoA Oxidase
   Ubiquinone-10 + Hexanoyl-CoA (n-C6:0CoA) -> Ubiquinol-10 + Trans-Hex-2-enoyl-CoA  (mitochondrion)
   Genes: ACOX3 or ACOX1

61. (S)-Hydroxyhexanoyl Coenzyme A Hydro-Lyase
   H2O + Trans-Hex-2-enoyl-CoA -> 3S-Hydroxy-Hexanoyl Coenzyme A  (mitochondrion)
   Genes: HADHA and EHHADH and ECHS1

62. (S)-Hydroxyhexanoyl Coenzyme A:NAD+ Oxidoreductase
   NAD+ + 3S-Hydroxy-Hexanoyl Coenzyme A -> H+ + NADH + 3-Oxo-Hexanoyl Coenzyme A  (mitochondrion)
   Genes: HADHA and EHHADH and HADH

63. Acetyl Coenzyme A:Acetyl Coenzyme A C-Acetyltransferase
   CoA + 3-Oxo-Hexanoyl Coenzyme A -> Acetyl-CoA + Butanoyl-CoA  (mitochondrion)
   Genes: (ACAA2 and HADHB) or (HADHB and ACAA1)

64. Facilitated Diffusion
   Butanoyl-CoA [mitochondrion] + L-Carnitine [cytosol] <-> L-Carnitine [mitochondrion] + Butanoyl-CoA [cytosol]

65. Production of Butyrylcarnitine
   L-Carnitine + Butanoyl-CoA <-> CoA + Butyryl carnitine  (cytosol)
   Genes: CPT1A or CPT1B or CPT1C

66. Transport of Butyryl Carnitine into the Extra Cellular Space
   Butyryl carnitine [cytosol] -> Butyryl carnitine [extracellular space]

67. Formation of Ethylmalonyl Coa
   CO2 + Butanoyl-CoA -> H+ + Ethylmalonyl Coenzyme A  (cytosol)

68. Formation of Ethylmalonic Acid
   H2O + Ethylmalonyl Coenzyme A -> H+ + CoA + Ethylmalonic Acid  (cytosol)

69. Formation of Methyl-Succinyl Coa
   Ethylmalonyl Coenzyme A -> Methyl-Succinyl Coenzyme A  (cytosol)

70. Formation of Methyl-Succinate
   H2O + Methyl-Succinyl Coenzyme A -> H+ + CoA + Methyl-Succinate  (cytosol)

71. Carnitine O-Aceyltransferase, Mitochondrial
   CoA + Propionyl-carnitine <-> Propanoyl-CoA + L-Carnitine  (mitochondrion)
   Genes: CRAT

72. Carnitine Transferase
   CoA + Docosa-4,7,10,13,16-pentaenoyl carnitine <-> L-Carnitine + Docosa-4,7,10,13,16-pentaenoyl coenzyme A  (mitochondrion)
   Genes: CPT2

73. Carnitine Transferase
   CoA + Dihomo-gamma-linolenyl carnitine <-> L-Carnitine + Dihomo-gamma-linolenyl coenzyme A  (mitochondrion)
   Genes: CPT2

74. 2, 6 Dimethylheptanoly Coenzyme A Carnitine Transferase
   CoA + 2,6 dimethylheptanoyl carnitine <-> L-Carnitine + 2,6 dimethylheptanoyl-CoA  (mitochondrion)

75. Dmnoncrncpt2
   CoA + 4,8 dimethylnonanoyl carnitine <-> L-Carnitine + 4,8 dimethylnonanoyl-CoA  (mitochondrion)

76. Carnitine Transferase
   CoA + Eicosatetranoyl carnitine <-> L-Carnitine + Eicosatetranoyl coenzyme A  (mitochondrion)
   Genes: CPT2

77. Carnitine Transferase
   CoA + Elaidic carnitine <-> L-Carnitine + Trans-Octadec-2-enoyl-CoA  (mitochondrion)
   Genes: CPT2

78. Heptadecanoate Transport into the Mitochondria
   CoA + Heptadecanoyl carnitine <-> L-Carnitine + Heptadecanoyl coa  (mitochondrion)
   Genes: CPT2

79. Carnitine Transferase
   CoA + Linoelaidyl carnitine <-> L-Carnitine + Linoelaidyl coenzyme A  (mitochondrion)
   Genes: CPT2

80. Carnitine Transferase
   CoA + Linoleyl carnitine <-> L-Carnitine + Linoleic coenzyme A  (mitochondrion)
   Genes: CPT2

81. Carnitine Transferase
   CoA + Alpha-linolenyl carnitine <-> L-Carnitine + Alpha-Linolenoyl-CoA  (mitochondrion)
   Genes: CPT2

82. Carnitine Transferase
   CoA + Gamma-linolenyl carnitine <-> L-Carnitine + Gamma-linolenoyl-CoA  (mitochondrion)
   Genes: CPT2

83. Pentadecanoate Transport into the Mitochondria
   CoA + Pendtadenoyl carnitine <-> L-Carnitine + Pentadecanoyl Coenzyme A  (mitochondrion)
   Genes: CPT2

84. R Group Transport into the Mitochondria
   CoA + Rtotal3crn c <-> L-Carnitine + Rtotal3coa c  (mitochondrion)
   Genes: CPT2

85. Carnitine Transferase
   CoA + Stearidonyl carnitine <-> L-Carnitine + Stearidonyl coenzyme A  (mitochondrion)
   Genes: CPT2

86. Carnitine Transferase
   CoA + Tetracosapentaenoyl carnitine <-> L-Carnitine + Tetracosapentaenoyl coenzyme A, n-3  (mitochondrion)
   Genes: CPT2

87. Carnitine Transferase
   CoA + Tetracosapentaenoyl carnitine <-> L-Carnitine + Tetracosapentaenoyl coenzyme A, n-6  (mitochondrion)
   Genes: CPT2

88. Carnitine Transferase
   CoA + Tetracosatetraenoyl carnitine <-> L-Carnitine + Tetracosatetraenoyl coenzyme A  (mitochondrion)
   Genes: CPT2

89. Carnitine Transferase
   CoA + Timnodonyl carnitine <-> L-Carnitine + Timnodonyl coenzyme A  (mitochondrion)
   Genes: CPT2

90. Carnitine Transferase
   CoA + Tetradecanoyl carnitine <-> L-Carnitine + Tetradecanoyl-CoA (n-C14:0CoA)  (mitochondrion)
   Genes: CPT2

91. Octanoyl Coenzyme A:L-Carnitine O-Octanoyltransferase
   CoA + Octanoyl carnitine <-> L-Carnitine + Octanoyl-CoA (n-C8:0CoA)  (mitochondrion)
   Genes: CROT

92. Active Transport
   Propanoyl-CoA [cytosol] + L-Carnitine [mitochondrion] <-> Propanoyl-CoA [mitochondrion] + L-Carnitine [cytosol]

93. Carnitine O-Palmitoyltransferase
   Adrenyl coenzyme A + L-Carnitine <-> CoA + Adrenyl carnitine  (cytosol)
   Genes: CPT1B or CPT1B or CPT1B or CPT1C or CPT1A or CPT1B

94. Transport into the Mitochondria (Carnitine)
   Adrenyl carnitine [cytosol] <-> Adrenyl carnitine [mitochondrion]
   Genes: SLC25A20 or SLC25A20

95. Carnitine Transferase
   L-Carnitine + Arachidyl coenzyme A <-> CoA + Arachidyl carnitine  (cytosol)
   Genes: CPT1B or CPT1A or CPT1B or CPT1B or CPT1B or CPT1C

96. Transport into the Mitochondria (Carnitine)
   Arachidyl carnitine [cytosol] <-> Arachidyl carnitine [mitochondrion]
   Genes: SLC25A20

97. Production of Palmitoylcarnitine, EC 2.3.1.21
   L-Carnitine + Palmitoyl-CoA (n-C16:0CoA) <-> CoA + L-Palmitoylcarnitine  (cytosol)
   Genes: CPT1C or CPT1B or CPT1A or CPT1B or CPT1B

98. C160 Transport into the Mitochondria
   L-Palmitoylcarnitine [cytosol] <-> L-Palmitoylcarnitine [mitochondrion]
   Genes: SLC25A20

99. Production of Palmitoleoylcarnitine
   L-Carnitine + Hexadecenoyl-CoA (n-C16:1CoA) <-> CoA + Hexadecenoyl carnitine  (cytosol)
   Genes: CPT1B or CPT1B or CPT1B or CPT1C or CPT1A or CPT1B

100. C161 Transport into the Mitochondria
   Hexadecenoyl carnitine [cytosol] <-> Hexadecenoyl carnitine [mitochondrion]
   Genes: SLC25A20

101. Carnitine O-Palmitoyltransferase
   L-Carnitine + Trans-Hexadec-2-enoyl-CoA <-> CoA + Trans-Hexadec-2-enoyl carnitine  (cytosol)
   Genes: CPT1C or CPT1B or CPT1B or CPT1B or CPT1A or CPT1B

102. C161 Transport into the Mitochondria
   Trans-Hexadec-2-enoyl carnitine [cytosol] <-> Trans-Hexadec-2-enoyl carnitine [mitochondrion]
   Genes: SLC25A20

103. Production of Stearoylcarnitine
   L-Carnitine + Stearoyl-CoA (n-C18:0CoA) <-> CoA + Stearoylcarnitine  (cytosol)
   Genes: CPT1B or CPT1B or CPT1C or CPT1B or CPT1A or CPT1B

104. C180 Transport into the Mitochondria
   Stearoylcarnitine [cytosol] <-> Stearoylcarnitine [mitochondrion]
   Genes: SLC25A20

105. Transport of Octadecenoyl Coenzyme A into Mitochondrial Matrix
   L-Carnitine + Octadecenoyl-CoA (n-C18:1CoA) <-> CoA + Octadecenoyl carnitine  (cytosol)
   Genes: CPT1C or CPT1B or CPT1A or CPT1B or CPT1B or CPT1B

106. C181 Transport into the Mitochondria
   Octadecenoyl carnitine [cytosol] <-> Octadecenoyl carnitine [mitochondrion]
   Genes: SLC25A20

107. Carnitine C20:4 Transferase
   L-Carnitine + C20:4-CoA <-> CoA + C20:4 carnitine  (cytosol)
   Genes: CPT1A or CPT1B or CPT1B or CPT1B or CPT1B or CPT1C

108. Arachidonic Acid Transport into the Mitochondria
   C20:4 carnitine [cytosol] <-> C20:4 carnitine [mitochondrion]
   Genes: SLC25A20

109. Carnitine C22:6 Transferase
   L-Carnitine + Cervonyl coenzyme A <-> CoA + Cervonyl carnitine  (cytosol)
   Genes: CPT1C or CPT1B or CPT1A or CPT1B or CPT1B or CPT1B

110. C226 Transport into the Mitochondria
   Cervonyl carnitine [cytosol] <-> Cervonyl carnitine [mitochondrion]

111. Carnitine O-Acetyltransferase, EC 2.3.1.7
   Acetyl-CoA + L-Carnitine <-> CoA + O Acetylcarnitine C9H17NO4  (cytosol)
   Genes: CRAT

112. Carnitine O-Palmitoyltransferase
   L-Carnitine + Docosa-4,7,10,13,16-pentaenoyl coenzyme A <-> CoA + Docosa-4,7,10,13,16-pentaenoyl carnitine  (cytosol)
   Genes: CPT1B or CPT1B or CPT1B or CPT1C or CPT1A or CPT1B

113. Transport into the Mitochondria (Carnitine)
   Docosa-4,7,10,13,16-pentaenoyl carnitine [cytosol] <-> Docosa-4,7,10,13,16-pentaenoyl carnitine [mitochondrion]
   Genes: SLC25A20

114. Carnitine O-Palmitoyltransferase
   L-Carnitine + Dihomo-gamma-linolenyl coenzyme A <-> CoA + Dihomo-gamma-linolenyl carnitine  (cytosol)
   Genes: CPT1B or CPT1B or CPT1B or CPT1C or CPT1A or CPT1B

115. Transport into the Mitochondria (Carnitine)
   Dihomo-gamma-linolenyl carnitine [cytosol] <-> Dihomo-gamma-linolenyl carnitine [mitochondrion]
   Genes: SLC25A20

116. Dmnoncoacrncpt1
   L-Carnitine + 4,8 dimethylnonanoyl-CoA <-> CoA + 4,8 dimethylnonanoyl carnitine  (cytosol)

117. 4, 8 Dimethylnonanoyl Carnitine Transport, Mitochondrial
   4,8 dimethylnonanoyl carnitine [cytosol] <-> 4,8 dimethylnonanoyl carnitine [mitochondrion]

118. Carnitine O-Palmitoyltransferase
   L-Carnitine + Eicosatetranoyl coenzyme A <-> CoA + Eicosatetranoyl carnitine  (cytosol)
   Genes: CPT1B or CPT1B or CPT1B or CPT1C or CPT1A or CPT1B

119. Transport of 8Z,11Z,14Z,17Z-Eicosatetraenoylcarnitine, Mitochondrial
   Eicosatetranoyl carnitine [cytosol] <-> Eicosatetranoyl carnitine [mitochondrion]
   Genes: SLC25A20

120. Carnitine O-Palmitoyltransferase
   L-Carnitine + Trans-Octadec-2-enoyl-CoA <-> CoA + Elaidic carnitine  (cytosol)
   Genes: CPT1B or CPT1B or CPT1B or CPT1C or CPT1A or CPT1B

121. Transport of (9E)-Octadecenoylcarnitine, Mitochondrial
   Elaidic carnitine [cytosol] <-> Elaidic carnitine [mitochondrion]
   Genes: SLC25A20

122. Carnitine O-Palmitoyltransferase
   L-Carnitine + 9E-Octadecenoic Acid <-> CoA + Elaidic carnitine  (cytosol)
   Genes: CPT1A or CPT1C or CPT1B

123. Carnitine Fatty-Acyl Transferase
   L-Carnitine + Heptadecanoyl coa <-> CoA + Heptadecanoyl carnitine  (cytosol)
   Genes: CPT1B or CPT1B or CPT1A or CPT1C or CPT1B

124. Heptadecanoate Transport into the Mitochondria
   Heptadecanoyl carnitine [cytosol] <-> Heptadecanoyl carnitine [mitochondrion]
   Genes: SLC25A20

125. Carnitine O-Palmitoyltransferase
   L-Carnitine + Linoelaidyl coenzyme A <-> CoA + Linoelaidyl carnitine  (cytosol)
   Genes: CPT1B or CPT1B or CPT1B or CPT1C or CPT1A or CPT1B

126. Transport into the Mitochondria (Carnitine)
   Linoelaidyl carnitine [cytosol] <-> Linoelaidyl carnitine [mitochondrion]
   Genes: SLC25A20

127. Carnitine O-Palmitoyltransferase
   L-Carnitine + Linoleic coenzyme A <-> CoA + Linoleyl carnitine  (cytosol)
   Genes: CPT1B or CPT1B or CPT1B or CPT1C or CPT1A or CPT1B

128. Transport into the Mitochondria (Carnitine)
   Linoleyl carnitine [cytosol] <-> Linoleyl carnitine [mitochondrion]
   Genes: SLC25A20

129. Carnitine O-Palmitoyltransferase
   L-Carnitine + Alpha-Linolenoyl-CoA <-> CoA + Alpha-linolenyl carnitine  (cytosol)
   Genes: CPT1B or CPT1B or CPT1B or CPT1C or CPT1A or CPT1B

130. Transport into the Mitochondria (Carnitine)
   Alpha-linolenyl carnitine [cytosol] <-> Alpha-linolenyl carnitine [mitochondrion]
   Genes: SLC25A20

131. Carnitine O-Palmitoyltransferase
   L-Carnitine + Gamma-linolenoyl-CoA <-> CoA + Gamma-linolenyl carnitine  (cytosol)
   Genes: CPT1B or CPT1B or CPT1B or CPT1C or CPT1A or CPT1B

132. Transport into the Mitochondria (Carnitine)
   Gamma-linolenyl carnitine [cytosol] <-> Gamma-linolenyl carnitine [mitochondrion]
   Genes: SLC25A20

133. Carnitine Fatty-Acyl Transferase
   L-Carnitine + Pentadecanoyl Coenzyme A <-> CoA + Pendtadenoyl carnitine  (cytosol)
   Genes: CPT1B or CPT1B or CPT1B or CPT1A or CPT1C or CPT1B

134. Pentadecanoate Transport into the Mitochondria
   Pendtadenoyl carnitine [cytosol] <-> Pendtadenoyl carnitine [mitochondrion]
   Genes: SLC25A20

135. Carnitine Fatty-Acyl Transferase
   L-Carnitine + Rtotal3coa c <-> CoA + Rtotal3crn c  (cytosol)
   Genes: CPT1B or CPT1B or CPT1B or CPT1A or CPT1C or CPT1B

136. R Group Transport into the Mitochondria
   Rtotal3crn c [cytosol] <-> Rtotal3crn c [mitochondrion]
   Genes: SLC25A20

137. Carnitine O-Palmitoyltransferase
   L-Carnitine + Stearidonyl coenzyme A <-> CoA + Stearidonyl carnitine  (cytosol)
   Genes: CPT1B or CPT1B or CPT1B or CPT1C or CPT1A or CPT1B

138. Transport into the Mitochondria (Carnitine)
   Stearidonyl carnitine [cytosol] <-> Stearidonyl carnitine [mitochondrion]
   Genes: SLC25A20

139. Carnitine O-Palmitoyltransferase
   L-Carnitine + Tetracosapentaenoyl coenzyme A, n-3 <-> CoA + Tetracosapentaenoyl carnitine  (cytosol)
   Genes: CPT1B or CPT1B or CPT1B or CPT1C or CPT1A or CPT1B

140. Transport into the Mitochondria (Carnitine)
   Tetracosapentaenoyl carnitine [cytosol] <-> Tetracosapentaenoyl carnitine [mitochondrion]
   Genes: SLC25A20

141. Carnitine O-Palmitoyltransferase
   L-Carnitine + Tetracosapentaenoyl coenzyme A, n-6 <-> CoA + Tetracosapentaenoyl carnitine  (cytosol)
   Genes: CPT1B or CPT1B or CPT1B or CPT1C or CPT1A or CPT1B

142. Transport into the Mitochondria (Carnitine)
   Tetracosapentaenoyl carnitine [cytosol] <-> Tetracosapentaenoyl carnitine [mitochondrion]
   Genes: SLC25A20

143. Carnitine O-Palmitoyltransferase
   L-Carnitine + Tetracosatetraenoyl coenzyme A <-> CoA + Tetracosatetraenoyl carnitine  (cytosol)
   Genes: CPT1B or CPT1B or CPT1B or CPT1C or CPT1A or CPT1B

144. Transport into the Mitochondria (Carnitine)
   Tetracosatetraenoyl carnitine [cytosol] <-> Tetracosatetraenoyl carnitine [mitochondrion]
   Genes: SLC25A20

145. Carnitine O-Palmitoyltransferase
   L-Carnitine + Timnodonyl coenzyme A <-> CoA + Timnodonyl carnitine  (cytosol)
   Genes: CPT1B or CPT1B or CPT1B or CPT1C or CPT1A or CPT1B

146. Transport into the Mitochondria (Carnitine)
   Timnodonyl carnitine [cytosol] <-> Timnodonyl carnitine [mitochondrion]
   Genes: SLC25A20

147. Palmitoyl Coenzyme A:L-Carnitine O-Palmitoyltransferase
   H+ + L-Carnitine + Malonyl CoA C24H33N7O19P3S <-> CoA + Malonyl-Carnitin  (cytosol)
   Genes: CPT1A and CPT2

148. Production of Decanoylcarnitine
   L-Carnitine + Decanoyl-CoA (n-C10:0CoA) <-> CoA + Decanoyl Carnitine  (cytosol)
   Genes: CPT1A or CPT1B or CPT1C

149. Transport of Decanoyl Carnitine into Extra Cellular Space
   Decanoyl Carnitine [cytosol] -> Decanoyl Carnitine [extracellular space]

150. Production of Sebacoylcarnitine
   L-Carnitine + Sebacoyl Coenzyme A <-> CoA + Sebacoyl carnitine; decanedioyl carnitin  (cytosol)
   Genes: CPT1A or CPT1B or CPT1C

151. Transport of Sebacoyl Carnitine into Cytosol
   Sebacoyl carnitine; decanedioyl carnitin [peroxisome] <-> Sebacoyl carnitine; decanedioyl carnitin [cytosol]
   Genes: SLC25A20

152. Transport of Sebacoyl Carnitine into Extra Cellular Space
   Sebacoyl carnitine; decanedioyl carnitin [cytosol] -> Sebacoyl carnitine; decanedioyl carnitin [extracellular space]

153. Production of 3-Ohdecanoylcarnitinec
   L-Carnitine + (S)-3-Hydroxydecanoyl-CoA <-> CoA + 3-hydroxydecanoylcarnitine  (cytosol)
   Genes: CPT1A or CPT1B or CPT1C

154. Transport of 3-Hydroxydecanoyl Carnitine into Extra Cellular Space
   3-hydroxydecanoylcarnitine [cytosol] -> 3-hydroxydecanoylcarnitine [extracellular space]

155. Production of Dodecanoylcarnitine
   L-Carnitine + Dodecanoyl-CoA (n-C12:0CoA) <-> CoA + Lauroyl Carnitine  (cytosol)
   Genes: CPT1A or CPT1B or CPT1C

156. Transport of Lauroyl Carnitine into Extra Cellular Space
   Lauroyl Carnitine [cytosol] -> Lauroyl Carnitine [extracellular space]

157. Production of 3-Ohdodecanoylcarnitinec
   L-Carnitine + (S)-3-Hydroxydodecanoyl-CoA <-> CoA + 3-hydroxydodecanoylcarnitine  (cytosol)
   Genes: CPT1A or CPT1B or CPT1C

158. Transport of 3-Hydroxydodecanoyl Carnitine into Extra Cellular Space
   3-hydroxydodecanoylcarnitine [cytosol] -> 3-hydroxydodecanoylcarnitine [extracellular space]

159. Production of Myristoylcarnitine
   L-Carnitine + Tetradecanoyl-CoA (n-C14:0CoA) <-> CoA + Tetradecanoyl carnitine  (cytosol)
   Genes: CPT1A or CPT1B or CPT1C

160. Transport into the Mitochondria (Carnitine)
   Tetradecanoyl carnitine [cytosol] <-> Tetradecanoyl carnitine [mitochondrion]
   Genes: SLC25A20

161. Transport of Myristoyl Carnitine into Extra Cellular Space
   Tetradecanoyl carnitine [cytosol] -> Tetradecanoyl carnitine [extracellular space]

162. Production of 3-Hydroxytetradecenoyl Carnitine
   L-Carnitine + 3-Hydroxy Tetradecenoyl-7 Coenzyme A <-> CoA + 3-Hydroxy Tetradecenoyl-7-Carnitine  (cytosol)
   Genes: CPT1A or CPT1B or CPT1C

163. Excretion of 3-Hydroxy Tetradecenoyl-7-Carnitine
   3-Hydroxy Tetradecenoyl-7-Carnitine [cytosol] -> 3-Hydroxy Tetradecenoyl-7-Carnitine [extracellular space]

164. Production of 3-Hydroxytetradeca Dienoyl Carnitine
   L-Carnitine + 3-Hydroxy Trans5,8Tetradecadienoyl Coenzyme A <-> CoA + 3-Hydroxy Trans5,8Tetradecadienoyl Carnitine  (cytosol)
   Genes: CPT1A or CPT1B or CPT1C

165. Excretion of 3-Hydroxy Trans5,8Tetradecadienoyl Carnitine
   3-Hydroxy Trans5,8Tetradecadienoyl Carnitine [cytosol] -> 3-Hydroxy Trans5,8Tetradecadienoyl Carnitine [extracellular space]

166. Production of 3-Hydroxytetradecanoylcarnitine
   L-Carnitine + (S)-3-Hydroxytetradecanoyl-CoA <-> CoA + 3-hydroxy-tetradecanoyl carnitine  (cytosol)
   Genes: CPT1A or CPT1B or CPT1C

167. Transport of 3-Hydroxy-Tetradecanoyl Carnitine into Extra Cellular Space
   3-hydroxy-tetradecanoyl carnitine [cytosol] -> 3-hydroxy-tetradecanoyl carnitine [extracellular space]

168. Production of 3-Hydroxyhexadecenoylcarnitine
   L-Carnitine + 3-Hydroxyhexadecenoyl Coenzyme A <-> CoA + 3-Hydroxyhexadecenoylcarnitine  (cytosol)
   Genes: CPT1A or CPT1B or CPT1C

169. Transport of 3-Hydroxyhexadecenoyl Carnitine into Extra Cellular Space
   3-Hydroxyhexadecenoylcarnitine [cytosol] -> 3-Hydroxyhexadecenoylcarnitine [extracellular space]

170. Production of 3-Hydroxy Hexadecadienoyl Carnitine
   L-Carnitine + 3-Hydroxy Trans7,10-Hexadecadienoyl Coenzyme A <-> CoA + 3-Hydroxy Trans7,10-Hexadecadienoyl Carnitine  (cytosol)
   Genes: CPT1A or CPT1B or CPT1C

171. Excretion of 3-Hydroxy Trans7,10-Hexadecadienoyl Carnitine
   3-Hydroxy Trans7,10-Hexadecadienoyl Carnitine [cytosol] -> 3-Hydroxy Trans7,10-Hexadecadienoyl Carnitine [extracellular space]

172. Production of Hexadecanedioylcarnitine
   L-Carnitine + Hexadecanedioyl Coenzyme A <-> CoA + Hexadecanedioic Acid Mono-L-Carnitine Ester  (cytosol)
   Genes: CPT1A or CPT1B or CPT1C

173. Transport of Hexadecanedioic Acid Mono-L-Carnitine Ester into Extra Cellular Space
   Hexadecanedioic Acid Mono-L-Carnitine Ester [cytosol] -> Hexadecanedioic Acid Mono-L-Carnitine Ester [extracellular space]

174. Production of 3-Hydroxyhexadecanoylcarnitinec
   L-Carnitine + 3-hydroxyhexadecanoylcoa <-> CoA + 3-hydroxyhexadecanoylcarnitine  (cytosol)
   Genes: CPT1A or CPT1B or CPT1C

175. Transport of 3-Hydroxyhexadecanoyl Carnitine into Extra Cellular Space
   3-hydroxyhexadecanoylcarnitine [cytosol] -> 3-hydroxyhexadecanoylcarnitine [extracellular space]

176. Production of 3-Hydroxyoctadecadienoylcarnitine
   L-Carnitine + 3-Hydroxyoctadecadienoyl Coenzyme A <-> CoA + 3-Hydroxyoctadecadienoylcarnitine  (cytosol)
   Genes: CPT1A or CPT1B or CPT1C

177. Transport of 3-Hydroxyoctadecadienoyl Carnitine into Extra Cellular Space
   3-Hydroxyoctadecadienoylcarnitine [cytosol] -> 3-Hydroxyoctadecadienoylcarnitine [extracellular space]

178. Production of 3-Hydroxyoctadecanoylcarnitine
   L-Carnitine + (S)-3-Hydroxyoctadecanoyl-CoA <-> CoA + 3-Hydroxyoctadecanoyl Carnitine  (cytosol)
   Genes: CPT1A or CPT1B or CPT1C

179. Transport of 3-Hydroxyoctadecanoyl Carnitine into Extra Cellular Space
   3-Hydroxyoctadecanoyl Carnitine [cytosol] -> 3-Hydroxyoctadecanoyl Carnitine [extracellular space]

180. Production of Propionylcarnitine
   Propanoyl-CoA + L-Carnitine <-> CoA + Propionyl-carnitine  (cytosol)
   Genes: CPT1A or CPT1B or CPT1C

181. Transport into the Mitochondria from Cytosol (Carnitine)
   Propionyl-carnitine [cytosol] <-> Propionyl-carnitine [mitochondrion]
   Genes: SLC25A20

182. Production of 3-Hydroxybytyryl Carnitinec
   L-Carnitine + 3hbcoa_R <-> CoA + 3-hydroxy butyryl carnitine  (cytosol)
   Genes: CPT1A or CPT1B or CPT1C

183. Transport of 3-Hydroxy Butyryl Carnitine into Extra Cellular Space
   3-hydroxy butyryl carnitine [cytosol] -> 3-hydroxy butyryl carnitine [extracellular space]

184. Production of Isovalerylcarnitine
   L-Carnitine + Isovaleryl-CoA <-> CoA + Isovaleryl carnitine  (cytosol)
   Genes: CPT1A or CPT1B or CPT1C

185. Transport of Isovaleryl Carnitine into the Extra Cellular Space
   Isovaleryl carnitine [cytosol] -> Isovaleryl carnitine [extracellular space]

186. Production of Tiglylcarnitine
   L-Carnitine + Trans-2-Methylbut-2-enoyl-CoA <-> CoA + Tiglyl carnitine; (E)-2-methylbut-2-enoyl carnitin  (cytosol)
   Genes: CPT1A or CPT1B or CPT1C

187. Transport of Tiglyl Carnitine into the Extra Cellular Fluid
   Tiglyl carnitine; (E)-2-methylbut-2-enoyl carnitin [cytosol] -> Tiglyl carnitine; (E)-2-methylbut-2-enoyl carnitin [extracellular space]

188. Production of Hexanoylcarnitine
   L-Carnitine + Hexanoyl-CoA (n-C6:0CoA) <-> CoA + Hexanoyl Carnitine  (cytosol)
   Genes: CPT1A or CPT1B or CPT1C

189. Transport of Hexanoyl Carnitine into the Extra Cellular Fluid
   Hexanoyl Carnitine [cytosol] -> Hexanoyl Carnitine [extracellular space]